A KEGG organism pathway
Organism: Actinobacillus pleuropneumoniae L20 (serotype 5b) (Prokaryotes > Bacteria > other Gammaproteobacteria > Actinobacillus)
Genes are placed on KEGG's reference pathway by orthology. The organism may not use every step.

[Reaction sequence 1]
1) Pyruvate => (S)-2-Acetolactate. (S)-2-Acetolactate + CO2 <=> 2 Pyruvate (R00226, EC 2.2.1.6). Catalysed by acetolactate synthase I/II/III large subunit: ilvG (APL_0099), ilvI (APL_0727); acetolactate synthase I/III small subunit: ilvH (APL_0728); acetolactate synthase II small subunit: ilvM (APL_0098).
2) (S)-2-Acetolactate <=> 3-Hydroxy-3-methyl-2-oxobutanoic acid (R05071, EC 1.1.1.86). Catalysed by ketol-acid reductoisomerase: ilvC (APL_1853).
3) 3-Hydroxy-3-methyl-2-oxobutanoic acid => (R)-2,3-Dihydroxy-3-methylbutanoate. (R)-2,3-Dihydroxy-3-methylbutanoate + NADP+ <=> 3-Hydroxy-3-methyl-2-oxobutanoic acid + NADPH + H+ (R04440, EC 1.1.1.86). Catalysed by ketol-acid reductoisomerase: ilvC.
- Alternative to steps 2-3: (S)-2-Acetolactate => (R)-2,3-Dihydroxy-3-methylbutanoate. (R)-2,3-Dihydroxy-3-methylbutanoate + NADP+ <=> (S)-2-Acetolactate + NADPH + H+ (R04439, EC 1.1.1.86). Catalysed by ketol-acid reductoisomerase: ilvC.
4) (R)-2,3-Dihydroxy-3-methylbutanoate => 3-Methyl-2-oxobutanoic acid. (R)-2,3-Dihydroxy-3-methylbutanoate <=> 3-Methyl-2-oxobutanoic acid + H2O (R04441, EC 4.2.1.9). Catalysed by dihydroxy-acid dehydratase: ilvD (APL_0097).
5) 3-Methyl-2-oxobutanoic acid <=> L-Valine. L-Valine + 2-Oxoglutarate <=> 3-Methyl-2-oxobutanoic acid + L-Glutamate (R01214, EC 2.6.1.42). Catalysed by branched-chain amino acid aminotransferase: ilvE (APL_0072).
6) New starting compound: 2-Oxobutanoate => (S)-2-Aceto-2-hydroxybutanoate. Pyruvate + 2-Oxobutanoate <=> (S)-2-Aceto-2-hydroxybutanoate + CO2 (R08648, EC 2.2.1.6). Catalysed by acetolactate synthase I/II/III large subunit: ilvG, ilvI; acetolactate synthase I/III small subunit: ilvH; acetolactate synthase II small subunit: ilvM.
7) (S)-2-Aceto-2-hydroxybutanoate <=> (R)-3-Hydroxy-3-methyl-2-oxopentanoate (R05069, EC 1.1.1.86). Catalysed by ketol-acid reductoisomerase: ilvC.
8) (R)-3-Hydroxy-3-methyl-2-oxopentanoate => (R)-2,3-Dihydroxy-3-methylpentanoate. (R)-2,3-Dihydroxy-3-methylpentanoate + NADP+ <=> (R)-3-Hydroxy-3-methyl-2-oxopentanoate + NADPH + H+ (R05068, EC 1.1.1.86). Catalysed by ketol-acid reductoisomerase: ilvC.
9) (R)-2,3-Dihydroxy-3-methylpentanoate => (S)-3-Methyl-2-oxopentanoic acid. (R)-2,3-Dihydroxy-3-methylpentanoate <=> (S)-3-Methyl-2-oxopentanoic acid + H2O (R05070, EC 4.2.1.9). Catalysed by dihydroxy-acid dehydratase: ilvD.
10) (S)-3-Methyl-2-oxopentanoic acid <=> L-Isoleucine. L-Isoleucine + 2-Oxoglutarate <=> (S)-3-Methyl-2-oxopentanoic acid + L-Glutamate (R02199, EC 2.6.1.42). Catalysed by branched-chain amino acid aminotransferase: ilvE.

[Reaction sequence 2]
1) L-Aspartate => 4-Phospho-L-aspartate. ATP + L-Aspartate <=> ADP + 4-Phospho-L-aspartate (R00480, EC 2.7.2.4). Catalysed by aspartate kinase: lysC (APL_0710); bifunctional aspartokinase / homoserine dehydrogenase 1: thrA (APL_0250).
2) 4-Phospho-L-aspartate => L-Aspartate 4-semialdehyde. L-Aspartate 4-semialdehyde + Orthophosphate + NADP+ <=> 4-Phospho-L-aspartate + NADPH + H+ (R02291, EC 1.2.1.11). Catalysed by aspartate-semialdehyde dehydrogenase: asd (APL_0005).
3) L-Aspartate 4-semialdehyde => (2S,4S)-4-Hydroxy-2,3,4,5-tetrahydrodipicolinate. L-Aspartate 4-semialdehyde + Pyruvate <=> (2S,4S)-4-Hydroxy-2,3,4,5-tetrahydrodipicolinate + H2O (R10147, EC 4.3.3.7). Catalysed by 4-hydroxy-tetrahydrodipicolinate synthase: dapA (APL_0899).
4) (2S,4S)-4-Hydroxy-2,3,4,5-tetrahydrodipicolinate => 2,3,4,5-Tetrahydrodipicolinate. 2,3,4,5-Tetrahydrodipicolinate + NAD+ + H2O <=> (2S,4S)-4-Hydroxy-2,3,4,5-tetrahydrodipicolinate + NADH + H+ (R04198, EC 1.17.1.8). Catalysed by 4-hydroxy-tetrahydrodipicolinate reductase: dapB (APL_0684). Alternatively: 2,3,4,5-Tetrahydrodipicolinate + NADP+ + H2O <=> (2S,4S)-4-Hydroxy-2,3,4,5-tetrahydrodipicolinate + NADPH + H+ (R04199, EC 1.17.1.8). Catalysed by 4-hydroxy-tetrahydrodipicolinate reductase: dapB.
5) 2,3,4,5-Tetrahydrodipicolinate => N-Succinyl-2-L-amino-6-oxoheptanedioate. Succinyl-CoA + 2,3,4,5-Tetrahydrodipicolinate + H2O <=> CoA + N-Succinyl-2-L-amino-6-oxoheptanedioate (R04365, EC 2.3.1.117). Catalysed by 2,3,4,5-tetrahydropyridine-2,6-dicarboxylate N-succinyltransferase: dapD (APL_1861).
6) N-Succinyl-2-L-amino-6-oxoheptanedioate => N-Succinyl-LL-2,6-diaminoheptanedioate. N-Succinyl-LL-2,6-diaminoheptanedioate + 2-Oxoglutarate <=> N-Succinyl-2-L-amino-6-oxoheptanedioate + L-Glutamate (R04475, EC 2.6.1.17). Catalysed by acetylornithine/N-succinyldiaminopimelate aminotransferase: argD (APL_0244).
7) N-Succinyl-LL-2,6-diaminoheptanedioate => LL-2,6-Diaminoheptanedioate. N-Succinyl-LL-2,6-diaminoheptanedioate + H2O <=> Succinate + LL-2,6-Diaminoheptanedioate (R02734, EC 3.5.1.18). Catalysed by succinyl-diaminopimelate desuccinylase: dapE (APL_1873).
8) LL-2,6-Diaminoheptanedioate <=> meso-2,6-Diaminoheptanedioate (R02735, EC 5.1.1.7). Catalysed by diaminopimelate epimerase: dapF (APL_1531).
9) meso-2,6-Diaminoheptanedioate => L-Lysine. meso-2,6-Diaminoheptanedioate <=> L-Lysine + CO2 (R00451, EC 4.1.1.20). Catalysed by diaminopimelate decarboxylase: lysA (APL_1525).

[Reaction sequence 3 (genes listed for only part of it)]
1) L-Aspartate => 4-Phospho-L-aspartate. Reaction R00480 (lysC, thrA), as in step 1 of reaction sequence 2.
2) 4-Phospho-L-aspartate => L-Aspartate 4-semialdehyde. Reaction R02291 (asd), as in step 2 of reaction sequence 2.
3) L-Aspartate 4-semialdehyde => L-Homoserine. L-Homoserine + NAD+ <=> L-Aspartate 4-semialdehyde + NADH + H+ (R01773, EC 1.1.1.3). Catalysed by bifunctional aspartokinase / homoserine dehydrogenase 1: thrA. Alternatively: L-Homoserine + NADP+ <=> L-Aspartate 4-semialdehyde + NADPH + H+ (R01775, EC 1.1.1.3). Catalysed by bifunctional aspartokinase / homoserine dehydrogenase 1: thrA.
4) L-Homoserine => O-Succinyl-L-homoserine. Succinyl-CoA + L-Homoserine <=> CoA + O-Succinyl-L-homoserine (R01777, EC 2.3.1.46). Catalysed by homoserine O-acetyltransferase/O-succinyltransferase: metX (APL_0441).
5) O-Succinyl-L-homoserine => L-Cystathionine. O-Succinyl-L-homoserine + L-Cysteine <=> L-Cystathionine + Succinate (R03260, EC 2.5.1.48). Catalysed by cystathionine gamma-synthase: metB (APL_0683).
6) From the product of step 3: L-Homoserine => O-Phospho-L-homoserine. ATP + L-Homoserine <=> ADP + O-Phospho-L-homoserine (R01771, EC 2.7.1.39). Catalysed by homoserine kinase: thrB (APL_0249).
7) O-Phospho-L-homoserine => L-Cystathionine. Reaction R13363. No gene is listed for this step.
8) L-Cystathionine => L-Homocysteine. L-Cystathionine + H2O <=> L-Homocysteine + Ammonia + Pyruvate (R01286, EC 4.4.1.13). Catalysed by cysteine-S-conjugate beta-lyase: metC (APL_0320).
9) L-Homocysteine => L-Methionine. 5-Methyltetrahydropteroyltri-L-glutamate + L-Homocysteine <=> Tetrahydropteroyltri-L-glutamate + L-Methionine (R04405, EC 2.1.1.14). Catalysed by 5-methyltetrahydropteroyltriglutamate--homocysteine methyltransferase: metE (APL_1155).

[Reaction sequence 4]
1) 5-Phospho-alpha-D-ribose 1-diphosphate => 1-(5-Phospho-D-ribosyl)-ATP. 1-(5-Phospho-D-ribosyl)-ATP + Diphosphate <=> ATP + 5-Phospho-alpha-D-ribose 1-diphosphate (R01071, EC 2.4.2.17). Catalysed by ATP phosphoribosyltransferase: hisG (APL_2019).
2) 1-(5-Phospho-D-ribosyl)-ATP => Phosphoribosyl-AMP. 1-(5-Phospho-D-ribosyl)-ATP + H2O <=> Phosphoribosyl-AMP + Diphosphate (R04035, EC 3.6.1.31). Catalysed by phosphoribosyl-AMP cyclohydrolase / phosphoribosyl-ATP pyrophosphohydrolase: hisI (APL_2028).
3) Phosphoribosyl-AMP => 5-(5-Phospho-D-ribosylaminoformimino)-1-(5-phosphoribosyl)-imidazole-4-carboxamide. Phosphoribosyl-AMP + H2O <=> 5-(5-Phospho-D-ribosylaminoformimino)-1-(5-phosphoribosyl)-imidazole-4-carboxamide (R04037, EC 3.5.4.19). Catalysed by phosphoribosyl-AMP cyclohydrolase / phosphoribosyl-ATP pyrophosphohydrolase: hisI.
4) 5-(5-Phospho-D-ribosylaminoformimino)-1-(5-phosphoribosyl)-imidazole-4-carboxamide <=> N-(5'-Phospho-D-1'-ribulosylformimino)-5-amino-1-(5''-phospho-D-ribosyl)-4-imidazolecarboxamide (R04640, EC 5.3.1.16). Catalysed by phosphoribosylformimino-5-aminoimidazole carboxamide ribotide isomerase: hisA (APL_2026).
5) N-(5'-Phospho-D-1'-ribulosylformimino)-5-amino-1-(5''-phospho-D-ribosyl)-4-imidazolecarboxamide => D-erythro-1-(Imidazol-4-yl)glycerol 3-phosphate. N-(5'-Phospho-D-1'-ribulosylformimino)-5-amino-1-(5''-phospho-D-ribosyl)-4-imidazolecarboxamide + L-Glutamine <=> D-erythro-1-(Imidazol-4-yl)glycerol 3-phosphate + 1-(5'-Phosphoribosyl)-5-amino-4-imidazolecarboxamide + L-Glutamate (R04558, EC 4.3.2.10). Catalysed by imidazole glycerol-phosphate synthase subunit HisF: hisF (APL_2027); imidazole glycerol-phosphate synthase subunit HisH: hisH (APL_2025).
6) D-erythro-1-(Imidazol-4-yl)glycerol 3-phosphate => 3-(Imidazol-4-yl)-2-oxopropyl phosphate. D-erythro-1-(Imidazol-4-yl)glycerol 3-phosphate <=> 3-(Imidazol-4-yl)-2-oxopropyl phosphate + H2O (R03457, EC 4.2.1.19). Catalysed by imidazoleglycerol-phosphate dehydratase / histidinol-phosphatase: hisB (APL_2023).
7) 3-(Imidazol-4-yl)-2-oxopropyl phosphate => L-Histidinol phosphate. L-Histidinol phosphate + 2-Oxoglutarate <=> 3-(Imidazol-4-yl)-2-oxopropyl phosphate + L-Glutamate (R03243, EC 2.6.1.9). Catalysed by histidinol-phosphate aminotransferase: hisC (APL_0700), hisC (APL_2021).
8) L-Histidinol phosphate => L-Histidinol. L-Histidinol phosphate + H2O <=> L-Histidinol + Orthophosphate (R03013, EC 3.1.3.15). Catalysed by imidazoleglycerol-phosphate dehydratase / histidinol-phosphatase: hisB.
9) L-Histidinol => L-Histidinal. L-Histidinol + NAD+ <=> L-Histidinal + NADH + H+ (R03012, EC 1.1.1.23). Catalysed by histidinol dehydrogenase: hisD (APL_2020).
10) L-Histidinal => L-Histidine. L-Histidinal + H2O + NAD+ <=> L-Histidine + NADH + H+ (R01163, EC 1.1.1.23). Catalysed by histidinol dehydrogenase: hisD.

[Reaction sequence 5]
1) Phosphoenolpyruvate + D-Erythrose 4-phosphate => 2-Dehydro-3-deoxy-D-arabino-heptonate 7-phosphate. Phosphoenolpyruvate + D-Erythrose 4-phosphate + H2O <=> 2-Dehydro-3-deoxy-D-arabino-heptonate 7-phosphate + Orthophosphate (R01826, EC 2.5.1.54). Catalysed by 3-deoxy-7-phosphoheptulonate synthase: aroF (APL_0185), aroG (APL_0620).
2) 2-Dehydro-3-deoxy-D-arabino-heptonate 7-phosphate => 3-Dehydroquinate. 2-Dehydro-3-deoxy-D-arabino-heptonate 7-phosphate <=> 3-Dehydroquinate + Orthophosphate (R03083, EC 4.2.3.4). Catalysed by 3-dehydroquinate synthase: aroB (APL_0193).
3) 3-Dehydroquinate => 3-Dehydroshikimate. 3-Dehydroquinate <=> 3-Dehydroshikimate + H2O (R03084, EC 4.2.1.10). Catalysed by 3-dehydroquinate dehydratase II: aroQ (APL_1862).
4) 3-Dehydroshikimate => Shikimate. Shikimate + NADP+ <=> 3-Dehydroshikimate + NADPH + H+ (R02413, EC 1.1.1.25). Catalysed by shikimate dehydrogenase: aroE (APL_1139).
5) Shikimate => Shikimate 3-phosphate. ATP + Shikimate <=> ADP + Shikimate 3-phosphate (R02412, EC 2.7.1.71). Catalysed by shikimate kinase: aroK (APL_0194).
6) Shikimate 3-phosphate => 5-O-(1-Carboxyvinyl)-3-phosphoshikimate. Phosphoenolpyruvate + Shikimate 3-phosphate <=> Orthophosphate + 5-O-(1-Carboxyvinyl)-3-phosphoshikimate (R03460, EC 2.5.1.19). Catalysed by 3-phosphoshikimate 1-carboxyvinyltransferase: aroA (APL_0699).
7) 5-O-(1-Carboxyvinyl)-3-phosphoshikimate => Chorismate. 5-O-(1-Carboxyvinyl)-3-phosphoshikimate <=> Chorismate + Orthophosphate (R01714, EC 4.2.3.5). Catalysed by chorismate synthase: aroC (APL_0748).

[Reaction sequence 6]
1) Chorismate => Anthranilate. Chorismate + Ammonia <=> Anthranilate + Pyruvate + H2O (R00985, EC 4.1.3.27). Catalysed by anthranilate synthase component I: trpE (APL_1163); anthranilate synthase component II: trpG (APL_1164). Alternatively: Chorismate + L-Glutamine <=> Anthranilate + Pyruvate + L-Glutamate (R00986, EC 4.1.3.27). Catalysed by anthranilate synthase component I: trpE; anthranilate synthase component II: trpG.
2) Anthranilate => N-(5-Phospho-D-ribosyl)anthranilate. N-(5-Phospho-D-ribosyl)anthranilate + Diphosphate <=> Anthranilate + 5-Phospho-alpha-D-ribose 1-diphosphate (R01073, EC 2.4.2.18). Catalysed by anthranilate phosphoribosyltransferase: trpD (APL_1165).
3) N-(5-Phospho-D-ribosyl)anthranilate <=> 1-(2-Carboxyphenylamino)-1-deoxy-D-ribulose 5-phosphate (R03509, EC 5.3.1.24). Catalysed by indole-3-glycerol phosphate synthase / phosphoribosylanthranilate isomerase: trpCF (APL_0859).
4) 1-(2-Carboxyphenylamino)-1-deoxy-D-ribulose 5-phosphate => Indoleglycerol phosphate. 1-(2-Carboxyphenylamino)-1-deoxy-D-ribulose 5-phosphate <=> Indoleglycerol phosphate + CO2 + H2O (R03508, EC 4.1.1.48). Catalysed by indole-3-glycerol phosphate synthase / phosphoribosylanthranilate isomerase: trpCF.
5) Indoleglycerol phosphate => L-Tryptophan. L-Serine + Indoleglycerol phosphate <=> L-Tryptophan + D-Glyceraldehyde 3-phosphate + H2O (R02722, EC 4.2.1.20). Catalysed by tryptophan synthase alpha chain: trpA (APL_0470); tryptophan synthase beta chain: trpB (APL_0469).

[Reaction sequence 7]
1) Glycerone phosphate <=> D-Glyceraldehyde 3-phosphate. D-Glyceraldehyde 3-phosphate <=> Glycerone phosphate (R01015, EC 5.3.1.1). Catalysed by triosephosphate isomerase (TIM): tpiA (APL_1925).
2) D-Glyceraldehyde 3-phosphate <=> 3-Phospho-D-glyceroyl phosphate. D-Glyceraldehyde 3-phosphate + Orthophosphate + NAD+ <=> 3-Phospho-D-glyceroyl phosphate + NADH + H+ (R01061, EC 1.2.1.12). Catalysed by glyceraldehyde 3-phosphate dehydrogenase (phosphorylating): gapA (APL_0434).
3) 3-Phospho-D-glyceroyl phosphate <=> 3-Phospho-D-glycerate. ATP + 3-Phospho-D-glycerate <=> ADP + 3-Phospho-D-glyceroyl phosphate (R01512, EC 2.7.2.3). Catalysed by phosphoglycerate kinase: pgk (APL_1251).
4) 3-Phospho-D-glycerate <=> 2-Phospho-D-glycerate. 2-Phospho-D-glycerate <=> 3-Phospho-D-glycerate (R01518, EC 5.4.2.11). Catalysed by 2,3-bisphosphoglycerate-dependent phosphoglycerate mutase: gpmA (APL_0832).
5) 2-Phospho-D-glycerate <=> Phosphoenolpyruvate. 2-Phospho-D-glycerate <=> Phosphoenolpyruvate + H2O (R00658, EC 4.2.1.11). Catalysed by enolase 1/2/3: eno (APL_1113).
6) Phosphoenolpyruvate => Pyruvate. ATP + Pyruvate <=> ADP + Phosphoenolpyruvate (R00200, EC 2.7.1.40). Catalysed by pyruvate kinase: pykA (APL_0187).

[Reaction sequence 8]
1) L-Glutamate => N-Acetyl-L-glutamate. Acetyl-CoA + L-Glutamate <=> CoA + N-Acetyl-L-glutamate (R00259, EC 2.3.1.1). Catalysed by amino-acid N-acetyltransferase: argA (APL_0698).
2) N-Acetyl-L-glutamate => N-Acetyl-L-glutamate 5-phosphate. ATP + N-Acetyl-L-glutamate <=> ADP + N-Acetyl-L-glutamate 5-phosphate (R02649, EC 2.7.2.8). Catalysed by acetylglutamate kinase: argB (APL_0243).
3) N-Acetyl-L-glutamate 5-phosphate => N-Acetyl-L-glutamate 5-semialdehyde. N-Acetyl-L-glutamate 5-semialdehyde + Orthophosphate + NADP+ <=> N-Acetyl-L-glutamate 5-phosphate + NADPH + H+ (R03443, EC 1.2.1.38). Catalysed by N-acetyl-gamma-glutamyl-phosphate reductase: argC (APL_0242).
4) N-Acetyl-L-glutamate 5-semialdehyde => N-Acetylornithine. N-Acetylornithine + 2-Oxoglutarate <=> N-Acetyl-L-glutamate 5-semialdehyde + L-Glutamate (R02283, EC 2.6.1.11). Catalysed by acetylornithine/N-succinyldiaminopimelate aminotransferase: argD.
5) N-Acetylornithine => L-Ornithine. N-Acetylornithine + H2O <=> Acetate + L-Ornithine (R00669, EC 3.5.1.16). Catalysed by acetylornithine deacetylase: argE (APL_1085).

[Reaction sequence 9]
1) D-Fructose 6-phosphate + D-Glyceraldehyde 3-phosphate <=> D-Erythrose 4-phosphate + D-Xylulose 5-phosphate (R01067, EC 2.2.1.1). Catalysed by transketolase: tktA (APL_0983).
2) D-Erythrose 4-phosphate + D-Fructose 6-phosphate <=> Sedoheptulose 7-phosphate + D-Glyceraldehyde 3-phosphate. Sedoheptulose 7-phosphate + D-Glyceraldehyde 3-phosphate <=> D-Erythrose 4-phosphate + D-Fructose 6-phosphate (R08575, EC 2.2.1.2). Catalysed by transaldolase: mipB (APL_0062).
3) Sedoheptulose 7-phosphate + D-Glyceraldehyde 3-phosphate <=> D-Ribose 5-phosphate + D-Xylulose 5-phosphate (R01641, EC 2.2.1.1). Catalysed by transketolase: tktA.
4) D-Xylulose 5-phosphate <=> D-Ribulose 5-phosphate. D-Ribulose 5-phosphate <=> D-Xylulose 5-phosphate (R01529, EC 5.1.3.1). Catalysed by ribulose-phosphate 3-epimerase: rpe (APL_1820).
5) D-Ribulose 5-phosphate <=> D-Ribose 5-phosphate. D-Ribose 5-phosphate <=> D-Ribulose 5-phosphate (R01056, EC 5.3.1.6). Catalysed by ribose 5-phosphate isomerase A: rpiA (APL_1453).

[Reaction sequence 10]
1) 3-Phospho-D-glycerate <=> 3-Phosphonooxypyruvate. 3-Phospho-D-glycerate + NAD+ <=> 3-Phosphonooxypyruvate + NADH + H+ (R01513, EC 1.1.1.95). Catalysed by D-3-phosphoglycerate dehydrogenase / 2-oxoglutarate reductase: serA (APL_1452).
2) 3-Phosphonooxypyruvate <=> O-Phospho-L-serine. O-Phospho-L-serine + 2-Oxoglutarate <=> 3-Phosphonooxypyruvate + L-Glutamate (R04173, EC 2.6.1.52). Catalysed by phosphoserine aminotransferase: serC (APL_0702).
3) O-Phospho-L-serine => L-Serine. O-Phospho-L-serine + H2O <=> L-Serine + Orthophosphate (R00582, EC 3.1.3.3). Catalysed by phosphoserine phosphatase: serB (APL_1230).

[Reaction sequence 11]
1) L-Glutamate => L-Glutamyl 5-phosphate. ATP + L-Glutamate <=> ADP + L-Glutamyl 5-phosphate (R00239, EC 2.7.2.11). Catalysed by glutamate 5-kinase: proB (APL_0884).
2) L-Glutamyl 5-phosphate => L-Glutamate 5-semialdehyde. L-Glutamate 5-semialdehyde + Orthophosphate + NADP+ <=> L-Glutamyl 5-phosphate + NADPH + H+ (R03313, EC 1.2.1.41). Catalysed by glutamate-5-semialdehyde dehydrogenase: proA (APL_1951).
3) L-Glutamate 5-semialdehyde => (S)-1-Pyrroline-5-carboxylate. L-Glutamate 5-semialdehyde <=> (S)-1-Pyrroline-5-carboxylate + H2O (R03314). Non-enzymatic.
4) (S)-1-Pyrroline-5-carboxylate => L-Proline. L-Proline + NADP+ <=> (S)-1-Pyrroline-5-carboxylate + NADPH + H+ (R01251, EC 1.5.1.2). Catalysed by pyrroline-5-carboxylate reductase: proC (APL_0160).

[Reaction sequence 12]
1) Carbamoyl phosphate + L-Ornithine => L-Citrulline. Carbamoyl phosphate + L-Ornithine <=> Orthophosphate + L-Citrulline (R01398, EC 2.1.3.3). Catalysed by ornithine carbamoyltransferase: arcB (APL_1317).
2) L-Citrulline + L-Aspartate => N-(L-Arginino)succinate. ATP + L-Citrulline + L-Aspartate <=> AMP + Diphosphate + N-(L-Arginino)succinate (R01954, EC 6.3.4.5). Catalysed by argininosuccinate synthase: argG (APL_0422).
3) N-(L-Arginino)succinate => L-Arginine + Fumarate. N-(L-Arginino)succinate <=> Fumarate + L-Arginine (R01086, EC 4.3.2.1). Catalysed by argininosuccinate lyase: argH (APL_1179).

[Reaction sequence 13]
1) L-Serine => O-Acetyl-L-serine. L-Serine + Acetyl-CoA <=> O-Acetyl-L-serine + CoA (R00586, EC 2.3.1.30). Catalysed by serine O-acetyltransferase: cysE (APL_1511).
2) O-Acetyl-L-serine + Hydrogen sulfide => L-Cysteine. O-Acetyl-L-serine + Hydrogen sulfide <=> L-Cysteine + Acetate (R00897, EC 2.5.1.47). Catalysed by cysteine synthase: cysK (APL_0248).

[Reaction sequence 14]
1) Chorismate <=> Prephenate (R01715, EC 5.4.99.5). Catalysed by chorismate mutase / prephenate dehydratase: pheA (APL_1033); chorismate mutase / prephenate dehydrogenase: tyrA (APL_0184).
2) Prephenate => Phenylpyruvate. Prephenate <=> Phenylpyruvate + H2O + CO2 (R01373, EC 4.2.1.51). Catalysed by chorismate mutase / prephenate dehydratase: pheA.
3) Phenylpyruvate => L-Phenylalanine. L-Phenylalanine + 2-Oxoglutarate <=> Phenylpyruvate + L-Glutamate (R00694, EC 2.6.1.1, 2.6.1.9). Catalysed by aspartate aminotransferase: aspC (APL_0662); histidinol-phosphate aminotransferase: hisC.

[Reaction sequence 15]
1) Chorismate => Prephenate. Reaction R01715 (pheA, tyrA), as in step 1 of reaction sequence 14.
2) Prephenate => 3-(4-Hydroxyphenyl)pyruvate. Prephenate + NAD+ <=> 3-(4-Hydroxyphenyl)pyruvate + CO2 + NADH + H+ (R01728, EC 1.3.1.12). Catalysed by chorismate mutase / prephenate dehydrogenase: tyrA.
3) 3-(4-Hydroxyphenyl)pyruvate => L-Tyrosine. L-Tyrosine + 2-Oxoglutarate <=> 3-(4-Hydroxyphenyl)pyruvate + L-Glutamate (R00734, EC 2.6.1.1, 2.6.1.9). Catalysed by aspartate aminotransferase: aspC; histidinol-phosphate aminotransferase: hisC.

[Reaction sequence 16 (genes listed for only part of it)]
1) Pyruvate => (R)-2-Methylmalate. Reaction R07399. No gene is listed for this step.
2) (R)-2-Methylmalate => 2-Methylmaleate. (R)-2-Methylmalate <=> 2-Methylmaleate + H2O (R03896, EC 4.2.1.35). Catalysed by 3-isopropylmalate/(R)-2-methylmalate dehydratase large subunit: leuC (APL_0139); 3-isopropylmalate/(R)-2-methylmalate dehydratase small subunit: leuD (APL_0138).
3) 2-Methylmaleate => D-erythro-3-Methylmalate. 2-Methylmaleate + H2O <=> D-erythro-3-Methylmalate (R03898, EC 4.2.1.35). Catalysed by 3-isopropylmalate/(R)-2-methylmalate dehydratase large subunit: leuC; 3-isopropylmalate/(R)-2-methylmalate dehydratase small subunit: leuD.
4) D-erythro-3-Methylmalate => 2-Oxobutanoate. 2-Oxobutanoate + CO2 + NADH + H+ <=> D-erythro-3-Methylmalate + NAD+ (R00994, EC 1.1.1.85). Catalysed by 3-isopropylmalate dehydrogenase: leuB (APL_0432).

[Reaction sequence 17 (genes listed for only part of it)]
1) L-Methionine => S-Adenosyl-L-methionine. Orthophosphate + Diphosphate + S-Adenosyl-L-methionine <=> ATP + L-Methionine + H2O (R00177, EC 2.5.1.6). Catalysed by S-adenosylmethionine synthetase: metK (APL_1080).
2) S-Adenosyl-L-methionine => S-Adenosyl-L-homocysteine. Reaction R10404. No gene is listed for this step.
3) S-Adenosyl-L-homocysteine => S-Ribosyl-L-homocysteine. S-Adenosyl-L-homocysteine + H2O <=> S-Ribosyl-L-homocysteine + Adenine (R00194, EC 3.2.2.9). Catalysed by adenosylhomocysteine nucleosidase: mtn (APL_1637).
4) S-Ribosyl-L-homocysteine => L-Homocysteine. S-Ribosyl-L-homocysteine <=> (S)-4,5-Dihydroxypentane-2,3-dione + L-Homocysteine (R01291, EC 4.4.1.21). Catalysed by S-ribosylhomocysteine lyase: luxS (APL_1216).
5) L-Homocysteine => L-Cystathionine. Reaction R10305. No gene is listed for this step.
6) L-Cystathionine => L-Cysteine. Reaction R01001. No gene is listed for this step.

[Reaction sequence 18 (genes listed for only part of it)]
1) D-Ribulose 5-phosphate + Formaldehyde <=> D-arabino-Hex-3-ulose 6-phosphate. Reaction R05338. No gene is listed for this step.
2) D-arabino-Hex-3-ulose 6-phosphate <=> D-Fructose 6-phosphate. Reaction R05339. No gene is listed for this step.
3) D-Fructose 6-phosphate <=> D-Fructose 1,6-bisphosphate. ATP + D-Fructose 6-phosphate <=> ADP + D-Fructose 1,6-bisphosphate (R00756, EC 2.7.1.11). Catalysed by 6-phosphofructokinase 1: pfkA (APL_1124).
4) D-Fructose 1,6-bisphosphate <=> D-Glyceraldehyde 3-phosphate. D-Fructose 1,6-bisphosphate <=> Glycerone phosphate + D-Glyceraldehyde 3-phosphate (R01068, EC 4.1.2.13). Catalysed by fructose-bisphosphate aldolase, class II: fba (APL_1250).

[Further reactions]
- N-Acetyl-L-citrulline => L-Citrulline. N-Acetyl-L-citrulline + H2O <=> Acetate + L-Citrulline (R09107, EC 3.5.1.16). Catalysed by acetylornithine deacetylase: argE.
- L-Threonine => 2-Oxobutanoate. L-Threonine <=> 2-Oxobutanoate + Ammonia (R00996, EC 4.3.1.19). Catalysed by threonine dehydratase: ilvA (APL_1455).
- O-Phospho-L-homoserine => L-Threonine. O-Phospho-L-homoserine + H2O <=> L-Threonine + Orthophosphate (R01466, EC 4.2.3.1). Catalysed by threonine synthase: thrCA (APL_0269), thrC (APL_1499).
- L-Arogenate => L-Phenylalanine. L-Arogenate <=> L-Phenylalanine + H2O + CO2 (R00691, EC 4.2.1.51). Catalysed by chorismate mutase / prephenate dehydratase: pheA.
- D-Ribose 5-phosphate => 5-Phospho-alpha-D-ribose 1-diphosphate. ATP + D-Ribose 5-phosphate <=> AMP + 5-Phospho-alpha-D-ribose 1-diphosphate (R01049, EC 2.7.6.1). Catalysed by ribose-phosphate pyrophosphokinase: prsA (APL_0775).
- L-Aspartate 4-semialdehyde => L-2,4-Diaminobutanoate. L-Glutamate + L-Aspartate 4-semialdehyde <=> 2-Oxoglutarate + L-2,4-Diaminobutanoate (R06977, EC 2.6.1.76). Catalysed by diaminobutyrate-2-oxoglutarate transaminase: argD (APL_1974).
- 3-Methyl-2-oxobutanoic acid => alpha-Isopropylmalate. alpha-Isopropylmalate + CoA <=> Acetyl-CoA + 3-Methyl-2-oxobutanoic acid + H2O (R01213, EC 2.3.3.13). Catalysed by 2-isopropylmalate synthase: leuA (APL_0393).
- alpha-Isopropylmalate => (2R,3S)-3-Isopropylmalate. (2R,3S)-3-Isopropylmalate <=> alpha-Isopropylmalate (R10170, EC 4.2.1.33). Catalysed by 3-isopropylmalate/(R)-2-methylmalate dehydratase large subunit: leuC; 3-isopropylmalate/(R)-2-methylmalate dehydratase small subunit: leuD.
- (2R,3S)-3-Isopropylmalate => 4-Methyl-2-oxopentanoate. (2R,3S)-3-Isopropylmalate + NAD+ <=> 4-Methyl-2-oxopentanoate + CO2 + NADH + H+ (R10052, EC 1.1.1.85). Catalysed by 3-isopropylmalate dehydrogenase: leuB.
- L-Aspartate <=> Oxaloacetate. L-Aspartate + 2-Oxoglutarate <=> Oxaloacetate + L-Glutamate (R00355, EC 2.6.1.1). Catalysed by aspartate aminotransferase: aspC.
- L-Aspartate => L-Asparagine. ATP + L-Aspartate + Ammonia <=> AMP + Diphosphate + L-Asparagine (R00483, EC 6.3.1.1). Catalysed by aspartate--ammonia ligase: asnA (APL_1837).
- L-Glutamate => L-Glutamine. ATP + L-Glutamate + Ammonia <=> ADP + Orthophosphate + L-Glutamine (R00253, EC 6.3.1.2). Catalysed by glutamine synthetase: glnA (APL_1941).
- Glycine <=> L-Serine. 5,10-Methylenetetrahydrofolate + Glycine + H2O <=> Tetrahydrofolate + L-Serine (R00945, EC 2.1.2.1). Catalysed by glycine hydroxymethyltransferase: glyA (APL_0211).
- L-Serine => Pyruvate. L-Serine <=> Pyruvate + Ammonia (R00220, EC 4.3.1.17, 4.3.1.19). Catalysed by L-serine dehydratase: sdaA (APL_0857); threonine dehydratase: ilvA.
- 2-Oxoglutarate <=> L-Glutamate. L-Alanine + 2-Oxoglutarate <=> Pyruvate + L-Glutamate (R00258, EC 2.6.1.2). Catalysed by alanine-synthesizing transaminase: APL_1043.
- (S)-1-Pyrroline-5-carboxylate => L-Proline. L-Proline + NAD+ <=> (S)-1-Pyrroline-5-carboxylate + NADH + H+ (R01248, EC 1.5.1.2). Catalysed by pyrroline-5-carboxylate reductase: proC.
- O-Phospho-L-serine => L-Cysteine. O-Phospho-L-serine + Hydrogen sulfide <=> L-Cysteine + Orthophosphate (R07274, EC 2.5.1.47). Catalysed by cysteine synthase: cysK.
- L-Histidinol => L-Histidine. L-Histidinol + 2 NAD+ + H2O <=> L-Histidine + 2 NADH + 2 H+ (R01158, EC 1.1.1.23). Catalysed by histidinol dehydrogenase: hisD.
- L-Leucine <=> 4-Methyl-2-oxopentanoate. L-Leucine + 2-Oxoglutarate <=> 4-Methyl-2-oxopentanoate + L-Glutamate (R01090, EC 2.6.1.42). Catalysed by branched-chain amino acid aminotransferase: ilvE.

Name of this pathway: Biosynthesis of amino acids - Actinobacillus pleuropneumoniae L20 (serotype 5b)
KEGG pathway apl01230
Class: Pathway map

[Modules complete in this genome]
- Valine/isoleucine biosynthesis, pyruvate => valine / 2-oxobutanoate => isoleucine (M00019)
- Serine biosynthesis, glycerate-3P => serine (M00020)
- Cysteine biosynthesis, serine => cysteine (M00021)
- Shikimate pathway, phosphoenolpyruvate + erythrose-4P => chorismate (M00022)
- Tryptophan biosynthesis, chorismate => tryptophan (M00023)
- Histidine biosynthesis, PRPP => histidine (M00026)
- Ornithine biosynthesis, glutamate => ornithine (M00028)
- Glycolysis, core module involving three-carbon compounds (M00002)
- PRPP biosynthesis, ribose-5P => PRPP (M00005)
- Pentose phosphate pathway, non-oxidative phase, fructose-6P => ribose-5P (M00007)
- Proline biosynthesis, glutamate => proline (M00015)
- Lysine biosynthesis, succinyl-DAP pathway, aspartate => lysine (M00016)
- Methionine biosynthesis, aspartate => homoserine => methionine (M00017)
- Threonine biosynthesis, aspartate => homoserine => threonine (M00018)
- Isoleucine biosynthesis, threonine => 2-oxobutanoate => isoleucine (M00570)
- Leucine biosynthesis, 2-oxoisovalerate => 2-oxoisocaproate (M00432)
- Arginine biosynthesis, ornithine => arginine (M00844)
